De Novo Triacylglycerol Biosynthesis TG(8:0/18:0/15:0) (SMP0026777, PW027652)

Organism: Homo sapiens
Category: Metabolite Pathway / Metabolic

Description
A triglyceride (TG, triacylglycerol, TAG, or triacylglyceride) is an ester derived from glycerol and three fatty acids. Triglycerides are the main constituents of body fat in humans and other animals, as well as vegetable fat. They are also present in the blood to enable the bidirectional transference of adipose fat and blood glucose from the liver, and are a major component of human skin oils. (Wikipedia) De novo biosynthesis of triglycerides is also known as the phosphatidic acid pathway, and it is mainly associated with the liver and adipose tissue. All membrane-localized enzymes are coloured dark green in the image. First, dihydroxyacetone phosphate (or glycerone phosphate) from glycolysis is used by the cytosolic enzyme glycerol-3-phosphate dehydrogenase [NAD(+)] to synthesize sn-glycerol 3-phosphate. Second, the mitochondrial outer membrane enzyme glycerol-3-phosphate acyltransferase esterifies an acyl-group to the sn-1 position of sn-glycerol 3-phosphate to form 1-acyl-sn-glycerol 3-phosphate (lysophosphatidic acid or LPA). The next three steps are localized to the endoplasmic reticulum membrane. The enzyme 1-acyl-sn-glycerol-3-phosphate acyltransferase converts LPA into phosphatidic acid (1,2-diacyl-sn-glycerol 3-phosphate) by esterifying an acyl-group to the sn-2 position of the glycerol backbone. Next, magnesium-dependent phosphatidate phosphatase catalyzes the conversion of phosphatidic acid into diacylglycerol. Last, the enzyme diacylglycerol O-acyltransferase synthesizes triacylglycerol from diacylglycerol and a fatty acyl-CoA.

Proteins
Glycerol-3-phosphate acyltransferase 1, mitochondrial (GPAM, Q9HCL2); Glycerol-3-phosphate dehydrogenase [NAD(+)], cytoplasmic (GPD1, P21695); 1-acyl-sn-glycerol-3-phosphate acyltransferase alpha (AGPAT1, Q99943); Diacylglycerol O-acyltransferase 1 (DGAT1, O75907); Phosphatidate phosphatase LPIN1 (LPIN1, Q14693)

Metabolites
Coenzyme A; DG(8:0/18:0/0:0); Dihydroxyacetone phosphate; Glycerol 3-phosphate; Hydrogen Ion; LPA(8:0/0:0); NAD; NADH; Octanoyl-CoA; PA(8:0/18:0); Pentadecanoyl-CoA; Phosphate; Stearoyl-CoA; TG(8:0/18:0/15:0); Water

Reactions and transport
1. NADH + Dihydroxyacetone phosphate + Hydrogen Ion => NAD + Glycerol 3-phosphate; catalysed by Glycerol-3-phosphate dehydrogenase [NAD(+)], cytoplasmic (GPD1)
2. Octanoyl-CoA + Glycerol 3-phosphate => Coenzyme A + LPA(8:0/0:0); catalysed by Glycerol-3-phosphate acyltransferase 1, mitochondrial (GPAM)
3. LPA(8:0/0:0) + Stearoyl-CoA => Coenzyme A + PA(8:0/18:0); catalysed by 1-acyl-sn-glycerol-3-phosphate acyltransferase alpha (AGPAT1)
4. Water + PA(8:0/18:0) => DG(8:0/18:0/0:0) + Phosphate; catalysed by Phosphatidate phosphatase LPIN1 (LPIN1)
5. DG(8:0/18:0/0:0) + Pentadecanoyl-CoA => Coenzyme A + TG(8:0/18:0/15:0); catalysed by Diacylglycerol O-acyltransferase 1 (DGAT1)

Linked pathways
Glycolysis via Dihydroxyacetone phosphate

References
PMID 18238778, PMID 21873652, PMID 16214399, PMID 8944226, PMID 24549054, PMID 7772607, PMID 14702039, PMID 17974005